Organism: Bos taurus
Category: Metabolite Pathway / Metabolic
Propagated by homology from SMP0016385

Summary:
A triglyceride (TG, triacylglycerol, TAG, or triacylglyceride) is an ester derived from glycerol and three fatty acids. Triglycerides are the main constituents of body fat in humans and other animals, as well as vegetable fat. They are also present in the blood to enable the bidirectional transference of adipose fat and blood glucose from the liver, and are a major component of human skin oils (Wikipedia). De novo biosynthesis of triglycerides is also known as the phosphatidic acid pathway, and it is mainly associated with the liver and adipose tissue. All membrane-localized enzymes are coloured dark green in the image. First, dihydroxyacetone phosphate (or glycerone phosphate) from glycolysis is used by the cytosolic enzyme glycerol-3-phosphate dehydrogenase [NAD(+)] to synthesize sn-glycerol 3-phosphate. Second, the mitochondrial outer membrane enzyme glycerol-3-phosphate acyltransferase esterifies an acyl-group to the sn-1 position of sn-glycerol 3-phosphate to form 1-acyl-sn-glycerol 3-phosphate (lysophosphatidic acid or LPA). The next three steps are localized to the endoplasmic reticulum membrane. The enzyme 1-acyl-sn-glycerol-3-phosphate acyltransferase converts LPA into phosphatidic acid (1,2-diacyl-sn-glycerol 3-phosphate) by esterifying an acyl-group to the sn-2 position of the glycerol backbone. Next, magnesium-dependent phosphatidate phosphatase catalyzes the conversion of phosphatidic acid into diacylglycerol. Last, the enzyme diacylglycerol O-acyltransferase synthesizes triacylglycerol from diacylglycerol and a fatty acyl-CoA.

Proteins:
Glycerol-3-phosphate dehydrogenase [NAD(+)], cytoplasmic (GPD1, Q5EA88); Dihydroxyacetone phosphate acyltransferase (GNPAT, A4IF87); Lipin 1 (LPIN1, E1BPE8); Diacylglycerol O-acyltransferase 1 (DGAT1, Q8MK44); 1-acyl-sn-glycerol-3-phosphate acyltransferase alpha (AGPAT1, Q95JH2)

Metabolites:
Coenzyme A; DG(14:0/14:1(9Z)/0:0); Dihydroxyacetone phosphate; Glycerol 3-phosphate; Hydrogen Ion; LPA(14:0/0:0); Myristoleoyl-CoA; NAD; NADH; PA(14:0/14:1(9Z)); Palmityl-CoA; Phosphate; TG(14:0/14:1(9Z)/16:0); Tetradecanoyl-CoA; Water

Reactions and transport:
1. NADH + Dihydroxyacetone phosphate + Hydrogen Ion => NAD + Glycerol 3-phosphate; enzyme: Glycerol-3-phosphate dehydrogenase [NAD(+)], cytoplasmic (GPD1)
2. Tetradecanoyl-CoA + Glycerol 3-phosphate => Coenzyme A + LPA(14:0/0:0); enzyme: Dihydroxyacetone phosphate acyltransferase (GNPAT)
3. Transport: LPA(14:0/0:0) [Mitochondrial Outer Membrane] => LPA(14:0/0:0) [Endoplasmic Reticulum Membrane]
4. LPA(14:0/0:0) + Myristoleoyl-CoA => Coenzyme A + PA(14:0/14:1(9Z)); enzyme: 1-acyl-sn-glycerol-3-phosphate acyltransferase alpha (AGPAT1)
5. PA(14:0/14:1(9Z)) + Water => DG(14:0/14:1(9Z)/0:0) + Phosphate; enzyme: Lipin 1 (LPIN1)
6. Palmityl-CoA + DG(14:0/14:1(9Z)/0:0) => Coenzyme A + TG(14:0/14:1(9Z)/16:0); enzyme: Diacylglycerol O-acyltransferase 1 (DGAT1)

Linked pathways:
Glycolysis via Dihydroxyacetone phosphate

References:
PMID 8944226, PMID 16305752, PMID 11860120, PMID 19393038, PMID 11827942, PMID 12077321

Pathway: De Novo Triacylglycerol Biosynthesis TG(14:0/14:1(9Z)/16:0) (SMP0072683, PW073699)